One subsystem of KBase model GCF_000009845.1, a genome-scale metabolic model of Onion yellows phytoplasma OY-M: 3 reactions.
The model file names no subsystems; reactions are grouped by the subsystem or pathway that their identifiers have in BiGG, VMH, KEGG or MetaCyc, so a group may be only a fragment of its pathway.

1. (R)-2,3-Dihydroxy-3-methylpentanoate hydro-lyase, EC 4.2.1.9
   2,3-Dihydroxy-3-methylvalerate → H2O + 3MOP  (cytosol)

2. L-Isoleucine:NAD+ oxidoreductase(deaminating), EC 1.4.1.9
   NADH + NH3 + H+ + 3MOP → H2O + NAD + L-Isoleucine  (cytosol)

3. acetyl-CoA:3-methyl-2-oxobutanoate C-acetyltransferase (thioester-hydrolysing, carboxymethyl-forming), EC 2.3.3.13, 4.1.3.12
   H2O + Acetyl-CoA + 3-Methyl-2-oxobutanoate → CoA + H+ + 2-Isopropylmalate  (cytosol)

Subsystem: Valine, leucine and isoleucine biosynthesis